Amino sugar and nucleotide sugar metabolism in Clostridium acidurici (strain ATCC 7906 / DSM 604 / KCTC 5404 / 9a)
Subsystem of Path2Models BMID000000142559, a genome-scale metabolic model of Clostridium acidurici (strain ATCC 7906 / DSM 604 / KCTC 5404 / 9a). It holds 15 reactions and 15 genes.
The model assigns no subsystems; reactions are grouped by the KEGG pathway of their KEGG reaction, so a group may be only a fragment of its pathway. Arrows are two-way because the pipeline did not curate directions.

1. UDP-glucose 4-epimerase, EC 5.1.3.2
   UDP-D-glucose(2-) <=> UDP-alpha-D-galactose  (intracellular)
   Genes: Curi_c25160

2. ATP:alpha-D-glucose-1-phosphate adenylyltransferase, EC 2.7.7.27
   H(+) + ATP + alpha-D-glucose 1-phosphate(2-) <=> diphosphate(3-) + ADP-D-glucose  (intracellular)
   Genes: Curi_c05970 or Curi_c05980

3. UTP:N-acetyl-alpha-D-glucosamine-1-phosphate uridylyltransferase, EC 2.7.7.23
   H(+) + diphosphate(3-) + UDP-N-acetyl-alpha-D-glucosamine(2-) <=> H(+) + UTP (3-) + N-acetyl-alpha-D-glucosamine 1-phosphate(2-)  (intracellular)
   Genes: Curi_c23860

4. Acetyl-CoA:D-glucosamine-1-phosphate N-acetyltransferase, EC 2.3.1.157
   H(+) + CoA + N-acetyl-alpha-D-glucosamine 1-phosphate(2-) <=> acetyl-CoA(4-) + alpha-D-glucosamine 1-phosphate(1-)  (intracellular)
   Genes: Curi_c23860

5. D-Glucosamine 1-phosphate 1,6-phosphomutase, EC 5.4.2.10, 5.4.2.2
   alpha-D-glucosamine 1-phosphate(1-) <=> 2-ammonio-2-deoxy-D-glucopyranose 6-phosphate(1-)  (intracellular)
   Genes: Curi_c21860

6. L-glutamine:D-fructose-6-phosphate isomerase (deaminating), EC 2.6.1.16
   L-glutamine zwitterion + beta-D-fructofuranose 6-phosphate(2-) <=> 2-ammonio-2-deoxy-D-glucopyranose 6-phosphate(1-) + L-glutamate  (intracellular)
   Genes: Curi_c21840 or Curi_c06540

7. D-glucosamine-6-phosphate aminohydrolase (ketol isomerizing), EC 3.5.99.6
   H2O + 2-ammonio-2-deoxy-D-glucopyranose 6-phosphate(1-) <=> NH4(+) + beta-D-fructofuranose 6-phosphate(2-)  (intracellular)
   Genes: Curi_c06540 or Curi_c21840

8. alpha-D-Glucose 6-phosphate ketol-isomerase, EC 5.3.1.9
   beta-D-fructofuranose 6-phosphate(2-) <=> alpha-D-glucose 6-phosphate(2-)  (intracellular)
   Genes: Curi_c05940

9. UDP-N-acetyl-D-glucosamine 2-epimerase, EC 3.2.1.-, 3.2.1.183, 5.1.3.14
   H2O + UDP-N-acetyl-alpha-D-glucosamine(2-) <=> H(+) + UDP + N-acetyl-alpha-D-mannosamine  (intracellular)
   Genes: Curi_c01960

10. UDP-N-acetyl-D-glucosamine 2-epimerase, EC 5.1.3.14
   UDP-N-acetyl-alpha-D-glucosamine(2-) <=> UDP-N-acetyl-alpha-D-mannosamine  (intracellular)
   Genes: Curi_c01960

11. Phosphoenolpyruvate:UDP-N-acetyl-D-glucosamine 1-carboxyvinyl-transferase, EC 2.5.1.7
   UDP-N-acetyl-alpha-D-glucosamine(2-) + phosphoenolpyruvate <=> UDP-N-acetyl-3-O-(1-carboxylatovinyl)-alpha-D-glucosamine + phosphate  (intracellular)
   Genes: Curi_c02080 or Curi_c13020 or Curi_c28300

12. UDP-N-acetylmuramate:NADP+ oxidoreductase, EC 1.1.1.158
   H(+) + NADH(2-) + UDP-N-acetyl-3-O-(1-carboxylatovinyl)-alpha-D-glucosamine <=> UDP-N-acetyl-alpha-D-muramate + NAD(+)  (intracellular)
   Genes: Curi_c20290

13. R06894, EC 1.1.1.-
   H2O + 2 NAD(+) + UDP-N-acetyl-alpha-D-galactosamine <=> 2 H(+) + H(+) + 2 NADH(2-) + UDP-N-2-acetamido-2-deoxy-alpha-D-glucuronate  (intracellular)
   Genes: Curi_c20970

14. UDP-N-acetylmuramate:NADP+ oxidoreductase, EC 1.1.1.158
   H(+) + UDP-N-acetyl-3-O-(1-carboxylatovinyl)-alpha-D-glucosamine + NADPH <=> NADP(+) + UDP-N-acetyl-alpha-D-muramate  (intracellular)
   Genes: Curi_c20290

15. chitobiose N-acetylglucosaminohydrolase, EC 3.2.1.52
   N,N'-diacetylchitobiose + H2O <=> 2 N-acetyl-D-glucosamine  (intracellular)
   Genes: Curi_c15340

Genes: Curi_c05940, Curi_c25160, Curi_c21840, Curi_c06540, Curi_c05970, Curi_c05980, Curi_c23860, Curi_c01960, Curi_c21860, Curi_c02080, Curi_c13020, Curi_c28300, Curi_c20290, Curi_c15340, Curi_c20970